One subsystem of C_beijerinckii_13821 (DriesClose/Validation-PaRMMoSaHN), a genome-scale metabolic model of an organism or community that the file does not name: 10 reactions and 5 genes.

1. Adenine aminohydrolase, EC 3.5.4.2
   H2O + H+ + Adenine -> NH3 + HYXN  (cytosol)
   Genes: EGBHEG_20080
   KEGG R01244; MetaNetX MNXR95443

2. IMP:diphosphate phospho-D-ribosyltransferase, EC 2.4.2.8
   PRPP + HYXN -> PPi + H+ + IMP  (cytosol)
   Genes: EGBHEG_10245 or EGBHEG_22605
   KEGG R01132; MetaNetX MNXR100752

3. AMP:diphosphate phospho-D-ribosyltransferase, EC 2.4.2.7
   PRPP + Adenine -> PPi + H+ + AMP  (cytosol)
   Genes: EGBHEG_10245 or EGBHEG_21595 or EGBHEG_22605
   KEGG R00190; MetaNetX MNXR95482

4. GMP:diphosphate 5-phospho-alpha-D-ribosyltransferase, EC 2.4.2.7
   PRPP + Guanine -> PPi + H+ + GMP  (cytosol)
   Genes: EGBHEG_03315 or EGBHEG_10245 or EGBHEG_21595 or EGBHEG_22605
   KEGG R01229; MetaNetX MNXR100409

5. XMP:pyrophosphate phosphoribosyltransferase, EC 2.4.2.22
   PRPP + XAN -> PPi + H+ + XMP  (cytosol)
   Genes: EGBHEG_03315 or EGBHEG_10245 or EGBHEG_22605
   KEGG R02142; MetaNetX MNXR105243

6. 1-(5'-Phosphoribosyl)-5-amino-4-imidazolecarboxamide:pyrophosphate phosphoribosyltransferase, EC 2.4.2.7
   PRPP + 5-Amino-4-imidazolecarboxyamide -> PPi + H+ + AICAR  (cytosol)
   Genes: EGBHEG_21595
   KEGG R04378; MetaNetX MNXR95483

7. adenine phosphoribosyltransferase, EC 2.4.2.7
   PPi + H+ + AICAR <-> PRPP + C04051  (cytosol)
   Genes: EGBHEG_21595
   KEGG R04378; MetaNetX MNXR95483

8. 6-thioinosine 5'-monophosphate:diphosphate phospho-D-ribosyltransferase, EC 2.4.2.8
   PRPP + Mercaptopurine <-> PPi + 6-Thioinosine 5'-monophosphate  (cytosol)
   Genes: EGBHEG_10245 or EGBHEG_22605
   KEGG R08237; MetaNetX MNXR95099

9. 6-methylthiopurine 5'-monophosphate ribonucleotide:diphosphate phospho-D-ribosyltransferase, EC 2.4.2.8
   PRPP + 6-Methylmercaptopurine -> PPi + 6-Methylthioinosine-5'-monophosphate  (cytosol)
   Genes: EGBHEG_10245 or EGBHEG_22605
   KEGG R08238; MetaNetX MNXR111796

10. 6-thioguanosine monophosphate:diphosphate phospho-D-ribosyltransferase, EC 2.4.2.8
   PRPP + Thioguanine <-> PPi + 6-Thioguanosine monophosphate  (cytosol)
   Genes: EGBHEG_10245 or EGBHEG_22605
   KEGG R08245; MetaNetX MNXR104799

Subsystem: adenine salvage